One subsystem of NT5048 (franciscozorrilla/melanie_screen_GEMs), a genome-scale metabolic model of an organism or community that the file does not name: 6 reactions and 2 genes.
The model file names no subsystems; reactions are grouped by the subsystem or pathway that their identifiers have in BiGG, VMH, KEGG or MetaCyc, so a group may be only a fragment of its pathway.

1. 2 Methylprop 2 enoyl CoA  2 Methylbut 2 enoyl CoA, EC 4.2.1.17
   H2O + Trans-2-Methylbut-2-enoyl-CoA <=> (S)-3-Hydroxy-2-methylbutyryl-CoA  (cytosol)

2. 3 hydroxyacyl CoA dehydrogenase  2 Methylacetoacetyl CoA, EC 1.1.1.35
   NAD+ + (S)-3-Hydroxy-2-methylbutyryl-CoA <=> H+ + NADH + 2-Methyl-3-acetoacetyl-CoA  (cytosol)

3. 2-Methylacetyl-CoA thiolase, EC 2.3.1.9
   CoA + 2-Methyl-3-acetoacetyl-CoA => Acetyl-CoA + Propanoyl-CoA  (cytosol)
   Genes: NZ_CP070062_1_2810

4. 2-oxoisovalerate dehydrogenase (acylating; 4-methyl-2-oxopentaoate), EC 1.2.1.25
   4-Methyl-2-oxopentanoate + CoA + NAD+ => CO2 + NADH + Isovaleryl-CoA  (cytosol)
   Genes: NZ_CP070062_1_2761

5. 2-oxoisovalerate dehydrogenase (acylating; 3-methyl-2-oxobutanoate), EC 1.2.1.25
   3-Methyl-2-oxobutanoate + CoA + NAD+ => CO2 + NADH + Isobutyryl-CoA  (cytosol)
   Genes: NZ_CP070062_1_2761

6. 2-oxoisovalerate dehydrogenase (acylating; 3-methyl-2-oxopentanoate), EC 1.2.1.25
   (S)-3-Methyl-2-oxopentanoate + CoA + NAD+ => CO2 + NADH + 2-Methylbutanoyl-CoA  (cytosol)
   Genes: NZ_CP070062_1_2761

Genes: NZ_CP070062_1_2810, NZ_CP070062_1_2761

Subsystem: Valine, leucine and isoleucine degradation